diethylphosphate degradation in an organism or community that the file does not name
Subsystem of filtered-Reactions.tbl (DriesClose/Validation-PaRMMoSaHN), a genome-scale metabolic model of an organism or community that the file does not name. It holds 5 reactions.

1. Glycerone phosphate phosphohydrolase (alkaline optimum) (rxn00743_c0), EC 3.1.3.1
   H2O + Glycerone-phosphate => Phosphate + Glycerone  (cytosol)

2. thiamin monophosphate phosphohydrolase (rxn01539_c0), EC 3.1.3.1
   H2O + Thiamine phosphate => Phosphate + Thiamin  (cytosol)

3. 4-Nitrophenyl phosphate phosphohydrolase (rxn02166_c0), EC 3.1.3.1
   H2O + 4-Nitrophenyl phosphate => Phosphate + PNP  (cytosol)

4. 2-Amino-4-hydroxy-6-(erythro-1,2,3-trihydroxypropyl) dihydropteridine triphosphate phosphohydrolase (alkaline optimum) (rxn03167_c0), EC 3.1.3.1
   3 H2O + 7,8-Dihydroneopterin 3'-triphosphate => 3 Phosphate + 2 H+ + Dihydroneopterin  (cytosol)

5. alkaline phosphatase (rxn25123_c0), EC 3.1.3.1
   H2O + ethylphosphate => Phosphate + Ethanol  (cytosol)